Path2Models BMID000000140795: Pentose and glucuronate interconversions
Organism: Pseudomonas mendocina (strain ymp)
6 reactions and 12 genes.
The model assigns no subsystems; reactions are grouped by the KEGG pathway of their KEGG reaction, so a group may be only a fragment of its pathway. Arrows are two-way because the pipeline did not curate directions.

1. D-Ribulose-5-phosphate 3-epimerase, EC 5.1.3.1
   D-xylulose 5-phosphate(2-) <-> D-ribulose 5-phosphate(2-)  (intracellular)
   Genes: Pmen_3999 or MetaCyc_GHR6_4071_MONOMER

2. ATP:D-xylulose 5-phosphotransferase, EC 2.7.1.17
   H(+) + D-xylulose 5-phosphate(2-) + ADP <-> ATP + D-Xylulose  (intracellular)
   Genes: Pmen_4473

3. UTP:alpha-D-glucose-1-phosphate uridylyltransferase, EC 2.7.7.9
   H(+) + diphosphate(3-) + UDP-D-glucose(2-) <-> H(+) + UTP (3-) + alpha-D-glucose 1-phosphate(2-)  (intracellular)
   Genes: Pmen_2353 or MetaCyc_GHR6_2347_MONOMER or MetaCyc_GHR6_2393_MONOMER

4. UDP-glucose:NAD+ 6-oxidoreductase, EC 1.1.1.22
   H2O + UDP-D-glucose(2-) + 2 NAD(+) <-> 3 H(+) + 2 NADH(2-) + UDP-alpha-D-glucuronate(3-)  (intracellular)
   Genes: Pmen_2354 or MetaCyc_GHR6_1881_MONOMER or MetaCyc_GHR6_2394_MONOMER

5. 2,5-dioxopentanoate:NADP+ 5-oxidoreductase, EC 1.2.1.-, 1.2.1.26, 1.2.1.3
   H2O + NADP(+) + 2,5-dioxopentanoate <-> 2 H(+) + 2-oxoglutarate + NADPH  (intracellular)
   Genes: Pmen_0440 or Pmen_1964 or MetaCyc_GHR6_3501_MONOMER

6. D-mannonate hydro-lyase, EC 4.2.1.8
   H2O + 2-dehydro-3-deoxy-D-gluconate <-> D-mannonate  (intracellular)